One subsystem of AGORA2 Staphylococcus aureus M0438, a genome-scale metabolic model of Staphylococcus aureus M0438, version 2.01: 10 reactions and 9 genes.

1. 5aizc decarboxylase, EC 4.1.1.21
   5-amino-1-(5-phospho-D-ribosyl)imidazole-4-carboxylate + H+ → 5-amino-1-(5-phospho-D-ribosyl)imidazole + CO2  (cytosol)
   Genes: (UIA_RS08000 and UIA_RS08005) or UIA_RS08005 or UIA_RS08000

2. adenosine hydrolase, EC 3.2.2.8
   Adenosine + H2O → Adenine + D-ribose  (cytosol)
   Genes: UIA_RS03915

3. Purine-Nucleoside Phosphorylase (Deoxyadenosine), EC 2.4.2.1
   2-deoxyadenosine + phosphate ⇌ 2-Deoxy-D-ribose 1-phosphate + Adenine  (cytosol)
   Genes: UIA_RS03365 or UIA_RS13740

4. Purine-Nucleoside Phosphorylase (Deoxyguanosine), EC 2.4.2.1, 2.4.2.4
   Deoxyguanosine + phosphate ⇌ 2-Deoxy-D-ribose 1-phosphate + Guanine  (cytosol)
   Genes: UIA_RS13740 or UIA_RS03365

5. Purine-Nucleoside Phosphorylase (Deoxyinosine), EC 2.4.2.1, 2.4.2.4
   Deoxyinosine + phosphate ⇌ 2-Deoxy-D-ribose 1-phosphate + Hypoxanthine  (cytosol)
   Genes: UIA_RS03365 or UIA_RS13740

6. Purine-Nucleoside Phosphorylase (Inosine), EC 2.4.2.1, 2.4.2.15
   Inosine + phosphate ⇌ Hypoxanthine + alpha-D-Ribose 1-phosphate  (cytosol)
   Genes: UIA_RS03365 or UIA_RS13740

7. Purine-Nucleoside Phosphorylase (Guanosine), EC 2.4.2.1, 2.4.2.15
   Guanosine + phosphate ⇌ Guanine + alpha-D-Ribose 1-phosphate  (cytosol)
   Genes: UIA_RS13740 or UIA_RS03365

8. 5-Nucleotidase (IMP), EC 3.1.3.5, 3.1.3.99
   H2O + IMP → Inosine + phosphate  (cytosol)
   Genes: UIA_RS16950

9. xanthine phosphoribosyltransferase, EC 2.4.2.22, 2.4.2.8
   5-Phospho-alpha-D-ribose 1-diphosphate + Xanthine → Diphosphate + Xanthosine 5-phosphate  (cytosol)
   Genes: 1158531.3.331.peg

10. Xanthine phosphoribosyltransferase, reversible, EC 2.4.2.22, 2.4.2.8
   Diphosphate + Xanthosine 5-phosphate ⇌ 5-Phospho-alpha-D-ribose 1-diphosphate + Xanthine  (cytosol)
   Genes: UIA_RS05200 or UIA_RS04640

Genes: UIA_RS08000, UIA_RS08005, UIA_RS03915, UIA_RS16950, UIA_RS03365, UIA_RS13740, 1158531.3.331.peg, UIA_RS05200, UIA_RS04640

Subsystem: Purine catabolism